One subsystem of AGORA2 Staphylococcus epidermidis ERR2221338, a genome-scale metabolic model of Staphylococcus epidermidis ERR2221338, version 2.01: 4 reactions and 5 genes.

1. 6-phospho-beta-galactosidase, EC 3.2.1.85
   H2O + Lactose 6-phosphate <-> 6-Phospho-D-galactose + beta D-glucose  (cytosol)
   Genes: ERR2221338.contigs.RAST.CDS.278

2. galactose-6-phosphate isomerase, EC 5.3.1.26
   6-Phospho-D-galactose <-> D-Tagatose 6-phosphate  (cytosol)
   Genes: ERR2221338.contigs.RAST.CDS.1472 or ERR2221338.contigs.RAST.CDS.1473

3. UTP-Glucose-1-Phosphate Uridylyltransferase, EC 2.7.7.9
   D-Glucose 1-phosphate + H+ + UTP <-> Diphosphate + UDPglucose  (cytosol)
   Genes: ERR2221338.contigs.RAST.CDS.1720

4. Tagatose-bisphosphate aldolase, EC 4.1.2.40
   D-Tagatose 1,6-biphosphate <-> Dihydroxyacetone phosphate + Glyceraldehyde 3-phosphate  (cytosol)
   Genes: ERR2221338.contigs.RAST.CDS.1475

Genes: ERR2221338.contigs.RAST.CDS.278, ERR2221338.contigs.RAST.CDS.1472, ERR2221338.contigs.RAST.CDS.1473, ERR2221338.contigs.RAST.CDS.1720, ERR2221338.contigs.RAST.CDS.1475

Subsystem: Galactose metabolism